KBase model GCF_001187595.1: Valine, leucine and isoleucine degradation
Organism: Anoxybacillus gonensis
23 reactions and 18 genes.
The model file names no subsystems; reactions are grouped by the subsystem or pathway that their identifiers have in BiGG, VMH, KEGG or MetaCyc, so a group may be only a fragment of its pathway.

1. (2S,3S)-3-hydroxy-2-methylbutanoyl-CoA:NAD+ oxidoreductase, EC 1.1.1.178, 1.1.1.35
   NAD + 2-methyl-3-hydroxy-butyryl-CoA ⇌ NADH + H+ + 2-Methylacetoacetyl-CoA  (cytosol)
   Genes: AFK25_RS06810 and AFK25_RS12790

2. acetyl-CoA:propanoyl-CoA 2-C-acetyltransferase, EC 2.3.1.16, 2.3.1.9
   Acetyl-CoA + Propionyl-CoA ⇌ CoA + 2-Methylacetoacetyl-CoA  (cytosol)
   Genes: AFK25_RS13995 or (AFK25_RS12785 and AFK25_RS06815)

3. 2-methylpropanoyl-CoA:enzyme N6-(dihydrolipoyl)lysine S-(2-methylpropanoyl)transferase, EC 2.3.1.168
   Dihydrolipoamide + Isobutyryl-CoA ⇌ CoA + S-(2-Methylpropionyl)-dihydrolipoamide  (cytosol)
   Genes: AFK25_RS09725

4. rxn07431, EC 1.2.4.4
   Lipoamide + 2-Methyl-1-hydroxypropyl-TPP ⇌ TPP + S-(2-Methylpropionyl)-dihydrolipoamide  (cytosol)
   Genes: AFK25_RS09730 and AFK25_RS09735

5. rxn07434, EC 1.2.4.4
   TPP + H+ + 3MOP → CO2 + 2-Methyl-1-hydroxybutyl-TPP  (cytosol)
   Genes: AFK25_RS09730 and AFK25_RS09735

6. rxn07435, EC 1.2.4.4
   Lipoamide + 2-Methyl-1-hydroxybutyl-TPP ⇌ TPP + S-(2-Methylbutanoyl)-dihydrolipoamide-E  (cytosol)
   Genes: AFK25_RS09730 and AFK25_RS09735

7. rxn07433, EC 1.2.4.4
   Lipoamide + 3-Methyl-1-hydroxybutyl-TPP ⇌ TPP + S-(3-Methylbutanoyl)-dihydrolipoamide-E  (cytosol)
   Genes: AFK25_RS09730 and AFK25_RS09735

8. rxn07430, EC 1.2.4.4
   TPP + H+ + 3-Methyl-2-oxobutanoate → CO2 + 2-Methyl-1-hydroxypropyl-TPP  (cytosol)
   Genes: AFK25_RS09730 and AFK25_RS09735

9. rxn07432, EC 1.2.4.4
   TPP + H+ + 4MOP ⇌ CO2 + 3-Methyl-1-hydroxybutyl-TPP  (cytosol)
   Genes: AFK25_RS09730 and AFK25_RS09735

10. 3-methylbutanoyl-CoA:enzyme N6-(dihydrolipoyl)lysine S-(3-methylbutanoyl)transferase, EC 2.3.1.168
   Dihydrolipoamide + Isovaleryl-CoA ⇌ CoA + S-(3-Methylbutanoyl)-dihydrolipoamide-E  (cytosol)
   Genes: AFK25_RS09725

11. (S)-2-methylbutanoyl-CoA:enzyme N6-(dihydrolipoyl)lysine S-(2-methylbutanoyl)transferase, EC 2.3.1.168
   Dihydrolipoamide + 2-Methylbutyryl-CoA ⇌ CoA + S-(2-Methylbutanoyl)-dihydrolipoamide-E  (cytosol)
   Genes: AFK25_RS09725

12. (S)-3-Hydroxy-3-methylglutaryl-CoA hydro-lyase (trans-3-methylglutaconyl-CoA-forming), EC 4.2.1.18
   HMG-CoA ⇌ H2O + 3-Methylglutaconyl-CoA  (cytosol)
   Genes: AFK25_RS01030

13. 3-Methylcrotonoyl-CoA:carbon-dioxide ligase (ADP-forming), EC 6.4.1.4
   ATP + H2CO3 + Dimethylacryloyl-CoA ⇌ ADP + Phosphate + H+ + 3-Methylglutaconyl-CoA  (cytosol)
   Genes: AFK25_RS01035 and AFK25_RS01015

14. L-Isoleucine:2-oxoglutarate aminotransferase, EC 2.6.1.42
   2-Oxoglutarate + L-Isoleucine ⇌ L-Glutamate + 3MOP  (cytosol)
   Genes: AFK25_RS11175

15. L-Valine:2-oxoglutarate aminotransferase, EC 2.6.1.42, 2.6.1.6
   2-Oxoglutarate + L-Valine ⇌ L-Glutamate + 3-Methyl-2-oxobutanoate  (cytosol)
   Genes: AFK25_RS11175

16. L-Leucine:2-oxoglutarate aminotransferase, EC 2.6.1.42, 2.6.1.6, 2.6.1.67
   2-Oxoglutarate + L-Leucine ⇌ L-Glutamate + 4MOP  (cytosol)
   Genes: AFK25_RS11175

17. L-leucine:NAD+ oxidoreductase(deaminating), EC 1.4.1.9
   H2O + NAD + L-Leucine ⇌ NADH + NH3 + H+ + 4MOP  (cytosol)
   Genes: AFK25_RS09750

18. L-Valine:NAD+ oxidoreductase(deaminating), EC 1.4.1.-, 1.4.1.23, 1.4.1.9
   H2O + NAD + L-Valine ⇌ NADH + NH3 + H+ + 3-Methyl-2-oxobutanoate  (cytosol)
   Genes: AFK25_RS09750

19. (S)-3-Hydroxyisobutyryl-CoA hydro-lyase, EC 4.2.1.17
   H2O + Methacrylyl-CoA ⇌ (S)-3-Hydroxyisobutyryl-CoA  (cytosol)
   Genes: AFK25_RS05140 and AFK25_RS11300

20. (2S,3S)-3-Hydroxy-2-methylbutanoyl-CoA hydro-liase, EC 4.2.1.17
   2-methyl-3-hydroxy-butyryl-CoA ⇌ H2O + Tiglyl-CoA  (cytosol)
   Genes: (AFK25_RS05140 and AFK25_RS11300) or AFK25_RS12790

21. Methylmalonyl-CoA epimerase, EC 5.1.99.1
   L-methylmalonyl-CoA ⇌ D-methylmalonyl-CoA  (cytosol)
   Genes: AFK25_RS09695

22. 3-Methylbutanoyl-CoA:(acceptor) 2,3-oxidoreductase, EC 1.3.8.4, 1.3.99.10, 1.3.99.3
   FADH2 + Dimethylacryloyl-CoA → FAD + H+ + Isovaleryl-CoA  (cytosol)
   Genes: AFK25_RS01005

23. (R)-Methylmalonyl-CoA CoA-carbonylmutase, EC 5.4.99.2
   L-methylmalonyl-CoA ⇌ Succinyl-CoA  (cytosol)
   Genes: AFK25_RS13970

Genes: AFK25_RS09730, AFK25_RS09735, AFK25_RS06810, AFK25_RS12790, AFK25_RS09725, AFK25_RS01030, AFK25_RS11175, AFK25_RS09750, AFK25_RS05140, AFK25_RS11300, AFK25_RS09695, AFK25_RS01005, AFK25_RS13970, AFK25_RS01035, AFK25_RS01015, AFK25_RS13995, AFK25_RS12785, AFK25_RS06815